Lactobacillus versmoldensis DSM 14857 = KCTC 3814 (Tjmoutinho/Lactobacillus): Starch and sucrose metabolism
Organism: Companilactobacillus versmoldensis DSM 14857 = KCTC 3814
8 reactions and 7 genes.
The model file names no subsystems; reactions are grouped by the subsystem or pathway that their identifiers have in BiGG, VMH, KEGG or MetaCyc, so a group may be only a fragment of its pathway.

- Phosphate + TRHL <=> D-Glucose + beta-D-Glucose 1-phosphate in the cytosol. alpha,alpha-Trehalose:orthophosphate beta-D-glucosyltransferase (EC 2.4.1.64), encoded by (1423815_._3_._peg_._1278 or 1423815_._3_._peg_._1279) and (1423815_._3_._peg_._1278 or 1423815_._3_._peg_._1279 or 1423815_._3_._peg_._159).
- Phosphate + Maltose <=> D-Glucose + beta-D-Glucose 1-phosphate in the cytosol. Maltose:phosphate 1-beta-D-glucosyltransferase (EC 2.4.1.8), encoded by (1423815_._3_._peg_._1278 or 1423815_._3_._peg_._1279) and (1423815_._3_._peg_._1278 or 1423815_._3_._peg_._1279 or 1423815_._3_._peg_._159).
- H2O + Amylotriose <=> D-Glucose + Maltose in the cytosol. Maltodextrin glucosidase (maltotriose) (EC 2.4.1.8, 3.2.1.20), encoded by 1423815_._3_._peg_._1606.
- H2O + Maltose => 2 D-Glucose in the cytosol. maltose glucohydrolase (EC 3.2.1.20), encoded by 1423815_._3_._peg_._1606.
- beta-D-Glucose 1-phosphate <=> beta-D-Glucose 6-phosphate in the cytosol. beta-D-Glucose 1-phosphate 1,6-phosphomutase (EC 5.4.2.6), encoded by 1423815_._3_._peg_._160 or 1423815_._3_._peg_._160.
- H2O + CELB => 2 beta-D-Glucose in the cytosol. cellobiose glucohydrolase (EC 3.2.1.21), encoded by 1423815_._3_._peg_._1046.
- H+ + Glucose-1-phosphate + 1,3-Bisphospho-D-glycerate <=> 3-Phosphoglycerate + alpha-D-glucose-1,6-biphosphate in the cytosol. 3-phospho-D-glyceroyl-phosphate:alpha-D-glucose-1-phosphate 6-phosphotransferase (EC 2.7.1.106), encoded by 1423815_._3_._peg_._1375.
- H2O + CELB => 2 D-Glucose in the cytosol. cellobiose glucohydrolase (EC 3.2.1.21, 3.2.1.74), encoded by 1423815_._3_._peg_._1046.